Methane metabolism in an organism or community that the file does not name
Subsystem of model_Cauris2020 (icakin/Candidas), a genome-scale metabolic model of an organism or community that the file does not name. It holds 22 reactions and 21 genes.

1. 2-Phospho-D-glycerate <=> Phosphoenolpyruvate + H2O, EC 4.2.1.11
   C00631_2-Phospho-D-glycerate <=> C00074_Phosphoenolpyruvate + C00001  (cytoplasmic)
   Genes: XP_025342243.1
   KEGG R00658

2. S-Formylglutathione + H2O => Formate + Glutathione, EC 3.1.2.12
   C01031_S-Formylglutathione + C00001 => C00058_Formate + C00051_Glutathione  (cytoplasmic)
   Genes: XP_025340056.1
   KEGG R00527

3. Glutathione + Formaldehyde => S-(Hydroxymethyl)glutathione, EC 4.4.1.22
   C00051_Glutathione + C00067_Formaldehyde => C14180_S-(Hydroxymethyl)glutathione  (cytoplasmic)
   KEGG R06982

4. S-(Hydroxymethyl)glutathione + NAD+ => S-Formylglutathione + NADH + H+, EC 1.1.1.284
   C14180_S-(Hydroxymethyl)glutathione + C00003_NAD+ => C00004_NADH + C01031_S-Formylglutathione + C00080_H+  (cytoplasmic)
   Genes: XP_025341281.1
   KEGG R06983

5. NAD+ + (S)-Malate <=> NADH + Oxaloacetate + H+, EC 1.1.1.37, 1.1.1.299
   C00003_NAD+ + C00149_(S)-Malate <=> C00036_Oxaloacetate + C00004_NADH + C00080_H+  (cytoplasmic)
   Genes: XP_025339631.1
   KEGG R00342

6. (2R)-3-Sulfolactate + NAD+ <=> 3-Sulfopyruvate + NADH + H+, EC 1.1.1.37, 1.1.1.337
   C11537_(2R)-3-Sulfolactate + C00003_NAD+ <=> C00004_NADH + C05528_3-Sulfopyruvate + C00080_H+  (cytoplasmic)
   Genes: XP_025339631.1
   KEGG R07136

7. 3-Phospho-D-glycerate + NAD+ <=> 3-Phosphonooxypyruvate + NADH + H+, EC 1.1.1.95
   C00003_NAD+ + C00197_3-Phospho-D-glycerate <=> C03232_3-Phosphonooxypyruvate + C00004_NADH + C00080_H+  (cytoplasmic)
   Genes: XP_025342378.1
   KEGG R01513

8. D-Glycerate + NAD+ <=> Hydroxypyruvate + NADH + H+, EC 1.1.1.29, 1.1.1.26
   C00003_NAD+ + C00258_D-Glycerate <=> C00004_NADH + C00168_Hydroxypyruvate + C00080_H+  (cytoplasmic)
   Genes: XP_025340417.1 or XP_025340439.1 or XP_025341008.1 or XP_025341358.1
   KEGG R01388

9. O-Phospho-L-serine + 2-Oxoglutarate <=> 3-Phosphonooxypyruvate + L-Glutamate, EC 2.6.1.52
   C01005_O-Phospho-L-serine + C00026_2-Oxoglutarate <=> C03232_3-Phosphonooxypyruvate + C00025_L-Glutamate  (cytoplasmic)
   Genes: XP_025340322.1
   KEGG R04173

10. Formate + NAD+ => H+ + CO2 + NADH, EC 1.17.1.9
   C00058_Formate + C00003_NAD+ => C00004_NADH + C00080_H+ + C00011  (cytoplasmic)
   Genes: XP_025341210.1
   KEGG R00519

11. O-Phospho-L-serine + H2O => L-Serine + Orthophosphate, EC 3.1.3.3
   C01005_O-Phospho-L-serine + C00001 => C00065_L-Serine + C00009_Orthophosphate  (cytoplasmic)
   Genes: XP_025340340.1
   KEGG R00582

12. L-Serine + 5,6,7,8-Tetrahydromethanopterin <=> 5,10-Methylenetetrahydromethanopterin + Glycine + H2O, EC 2.1.2.1
   C01217_5,6,7,8-Tetrahydromethanopterin + C00065_L-Serine <=> C04377_5,10-Methylenetetrahydromethanopterin + C00037_Glycine + C00001  (cytoplasmic)
   Genes: XP_025342547.1 or XP_025343133.1
   KEGG R09099

13. 5,10-Methylenetetrahydrofolate + Glycine + H2O <=> Tetrahydrofolate + L-Serine, EC 2.1.2.1
   C00037_Glycine + C00143_5,10-Methylenetetrahydrofolate + C00001 <=> C00101_Tetrahydrofolate + C00065_L-Serine  (cytoplasmic)
   Genes: XP_025342547.1 or XP_025343133.1
   KEGG R00945

14. D-Fructose 1,6-bisphosphate + H2O => D-Fructose 6-phosphate + Orthophosphate, EC 3.1.3.11
   C00354_D-Fructose 1,6-bisphosphate + C00001 => C00009_Orthophosphate + C00085_D-Fructose 6-phosphate  (cytoplasmic)
   Genes: XP_025342485.1
   KEGG R00762

15. ATP + D-Fructose 6-phosphate => ADP + D-Fructose 1,6-bisphosphate, EC 1.14.14.30
   C00002_ATP + C00085_D-Fructose 6-phosphate => C00008_ADP + C00354_D-Fructose 1,6-bisphosphate  (cytoplasmic)
   Genes: XP_025340245.1 or XP_025341699.1
   KEGG R00756

16. D-Fructose 1,6-bisphosphate <=> Glycerone phosphate + D-Glyceraldehyde 3-phosphate, EC 4.1.2.13
   C00354_D-Fructose 1,6-bisphosphate <=> C00111_Glycerone phosphate + C00118_D-Glyceraldehyde 3-phosphate  (cytoplasmic)
   Genes: XP_025342563.1
   KEGG R01068

17. NAD+ + (S)-Malate <=> NADH + Oxaloacetate + H+, EC 1.1.1.37
   C00149_(S)-Malate + C00003_NAD+ <=> C00080_H+ + C00036_Oxaloacetate + C00004_NADH  (mitochondria)
   Genes: XP_025339631.1
   KEGG R00342

18. NAD+ + (S)-Malate <=> NADH + Oxaloacetate + H+, EC 1.1.1.37
   C00003_NAD+ + C00149_(S)-Malate <=> C00036_Oxaloacetate + C00004_NADH + C00080_H+  (peroxisome)
   Genes: XP_025339631.1
   KEGG R00342

19. ATP + Glycerone => ADP + Glycerone phosphate, EC 2.7.1.29
   C00184_Glycerone + C00002_ATP => C00008_ADP + C00111_Glycerone phosphate  (mitochondria)
   Genes: XP_025344224.1
   KEGG R01011

20. ATP + Glycerone => ADP + Glycerone phosphate, EC 2.7.1.29
   C00184_Glycerone + C00002_ATP => C00008_ADP + C00111_Glycerone phosphate  (cytoplasmic)
   Genes: XP_025344224.1
   KEGG R01011

21. ATP + Acetate + CoA => AMP + Diphosphate + Acetyl-CoA, EC 6.2.1.1
   C00002_ATP + C00010_CoA + C00033_Acetate => C00024_Acetyl-CoA + C00020_AMP + C00013_Diphosphate  (cytoplasmic)
   Genes: XP_025340510.1 or XP_025342973.1
   KEGG R00235

22. 5,10-Methylenetetrahydrofolate + Glycine + H2O <=> Tetrahydrofolate + L-Serine, EC 2.1.2.1
   C00037_Glycine + C00001 + C00143_5,10-Methylenetetrahydrofolate <=> C00065_L-Serine + C00101_Tetrahydrofolate  (mitochondria)
   Genes: XP_025342547.1 or XP_025343133.1
   KEGG R00945